Cardiolipin Biosynthesis CL(15:0/a-15:0/21:0/22:0) (SMP0222419)

Organism: Homo sapiens
Category: Metabolite Pathway / Metabolic

Description:
Cardiolipin (CL) is an important component of the inner mitochondrial membrane where it constitutes about 20% of the total lipid composition. It is essential for the optimal function of numerous enzymes that are involved in mitochondrial energy metabolism (Wikipedia). Cardiolipin biosynthesis occurs mainly in the mitochondria, but there also exists an alternative synthesis route for CDP-diacylglycerol that takes place in the endoplasmic reticulum. This second route may supplement this pathway. All membrane-localized enzymes are coloured dark green in the image. First, dihydroxyacetone phosphate (or glycerone phosphate) from glycolysis is used by the cytosolic enzyme glycerol-3-phosphate dehydrogenase [NAD(+)] to synthesize sn-glycerol 3-phosphate. Second, the mitochondrial outer membrane enzyme glycerol-3-phosphate acyltransferase esterifies an acyl-group to the sn-1 position of sn-glycerol 3-phosphate to form 1-acyl-sn-glycerol 3-phosphate (lysophosphatidic acid or LPA). Third, the enzyme 1-acyl-sn-glycerol-3-phosphate acyltransferase converts LPA into phosphatidic acid (PA or 1,2-diacyl-sn-glycerol 3-phosphate) by esterifying an acyl-group to the sn-2 position of the glycerol backbone. PA is then transferred to the inner mitochondrial membrane to continue cardiolipin synthesis. Fourth, magnesium-dependent phosphatidate cytidylyltransferase catalyzes the conversion of PA into CDP-diacylglycerol. Fifth, CDP-diacylglycerol--glycerol-3-phosphate 3-phosphatidyltransferase synthesizes phosphatidylglycerophosphate (PGP). Sixth, phosphatidylglycerophosphatase and protein-tyrosine phosphatase dephosphorylates PGP to form phosphatidylglycerol (PG). Last, cardiolipin synthase catalyzes the synthesis of cardiolipin by transferring a phosphatidyl group from a second CDP-diacylglycerol to PG. It requires a divalent metal cation cofactor.

Reactions among these elements:
1. Dihydroxyacetone phosphate + NADH => Glycerol 3-phosphate + NAD; catalysed by Glycerol-3-phosphate dehydrogenase [NAD(+)], cytoplasmic (GPD1)
2. CDP-DG(15:0/15:0) + Glycerol 3-phosphate => PGP(15:0/15:0) + Cytidine monophosphate; catalysed by CDP-diacylglycerol--glycerol-3-phosphate 3-phosphatidyltransferase, mitochondrial

Proteins:
Glycerol-3-phosphate dehydrogenase [NAD(+)], cytoplasmic (GPD1, P21695); 1-Acyl-sn-glycerol-3-phosphate acyltransferase epsilon (AGPAT5, Q9NUQ2); Phosphatidate cytidylyltransferase 2 (CDS2, O95674); CDP-diacylglycerol--glycerol-3-phosphate 3-phosphatidyltransferase, mitochondrial (PGS1, Q32NB8); Phosphatidylglycerophosphatase and protein-tyrosine phosphatase 1 (PTPMT1, Q8WUK0); Cardiolipin synthase (CRLS1, Q9UJA2); Glycerol-3-phosphate acyltransferase

Genes in the diagram:
GPAM

Metabolites:
CDP-DG(15:0/15:0); Coenzyme A; Cytidine monophosphate; Cytidine triphosphate; Dihydroxyacetone phosphate; Glycerol 3-phosphate; Hydrogen Ion; LysoPA(15:0/0:0); NAD; NADH; Oleoyl-CoA; PA(15:0/15:0); PG(16:0/16:0); PGP(15:0/15:0); Phosphate; Pyrophosphate; Tetradecanoyl-CoA ; Water

References:
PMID 16678169, PMID 21173190, PMID 22409430, PMID 16460752, PMID 24549054, PMID 7772607, PMID 14702039, PMID 17974005